One subsystem of AGORA2 Bacillus subtilis subsp natto BEST195, a genome-scale metabolic model of Bacillus subtilis subsp natto BEST195, version 2.01: 8 reactions and 8 genes.

- L-Aspartate 4-semialdehyde + Pyruvate ⇌ 4-hydroxy-tetrahydrodipicolinate + Water + proton in the cytosol. 4-hydroxy-tetrahydrodipicolinate synthase, encoded by 645657.3.2723.peg.
- 4-hydroxy-tetrahydrodipicolinate + proton + Nicotinamide adenine dinucleotide - reduced ⇌ Water + Nicotinamide adenine dinucleotide + 2,3,4,5-Tetrahydrodipicolinate in the cytosol. 4-hydroxy-tetrahydrodipicolinate reductase, encoded by 645657.3.3165.peg.
- L-glutamate + Water + proton + 2,3,4,5-Tetrahydrodipicolinate → LL-2,6-Diaminoheptanedioate + 2-Oxoglutarate in the cytosol. L,L-diaminopimelate aminotransferase (irreversible), encoded by 645657.3.2443.peg.
- LL-2,6-Diaminoheptanedioate ⇌ meso-2,6-Diaminoheptanedioate in the cytosol. diaminopimelate epimerase (EC 5.1.1.7), encoded by BSNT_RS16565.
- 2-Oxoglutarate + N6-Acetyl-LL-2,6-diaminoheptanedioate ⇌ N Acetyl L 2 amino 6 oxopimelate + L-glutamate in the cytosol. Acetyl-L,L-diaminopimelate aminotransferase (EC 2.6.1.-), encoded by 645657.3.2444.peg.
- Water + N6-Acetyl-LL-2,6-diaminoheptanedioate → LL-2,6-Diaminoheptanedioate + Acetate in the cytosol. N-acetyl-L,L-diaminopimelate deacetylase irreversible, encoded by 645657.3.4161_17.peg.
- L-lysine ⇌ (3S)-3,6-Diaminohexanoate in the cytosol. Lysine 2,3-aminomutase (EC 5.4.3.2), encoded by BSNT_RS11015.
- proton + L-lysine → 1,5-Diaminopentane + Carbon dioxide in the cytosol. lysine decarboxylase (EC 4.1.1.18), encoded by BSNT_RS08200.

Subsystem: Lysine metabolism